Cardiolipin Biosynthesis CL(i-13:0/i-12:0/i-12:0/a-25:0) (SMP0056997, PW057918)

Organism: Homo sapiens
Category: Disease

Description:
Cardiolipin (CL) is an important component of the inner mitochondrial membrane where it constitutes about 20% of the total lipid composition. It is essential for the optimal function of numerous enzymes that are involved in mitochondrial energy metabolism. (Wikipedia) Cardiolipin biosynthesis occurs mainly in the mitochondria, but there also exists an alternative synthesis route for CDP-diacylglycerol that takes place in the endoplasmic reticulum. This second route may supplement this pathway. All membrane-localized enzymes are coloured dark green in the image. First, dihydroxyacetone phosphate (or glycerone phosphate) from glycolysis is used by the cytosolic enzyme glycerol-3-phosphate dehydrogenase [NAD(+)] to synthesize sn-glycerol 3-phosphate. Second, the mitochondrial outer membrane enzyme glycerol-3-phosphate acyltransferase esterifies an acyl-group to the sn-1 position of sn-glycerol 3-phosphate to form 1-acyl-sn-glycerol 3-phosphate (lysophosphatidic acid or LPA). Third, the enzyme 1-acyl-sn-glycerol-3-phosphate acyltransferase converts LPA into phosphatidic acid (PA or 1,2-diacyl-sn-glycerol 3-phosphate) by esterifying an acyl-group to the sn-2 position of the glycerol backbone. PA is then transferred to the inner mitochondrial membrane to continue cardiolipin synthesis. Fourth, magnesium-dependent phosphatidate cytidylyltransferase catalyzes the conversion of PA into CDP-diacylglycerol. Fifth, CDP-diacylglycerol--glycerol-3-phosphate 3-phosphatidyltransferase synthesizes phosphatidylglycerophosphate (PGP). Sixth, phosphatidylglycerophosphatase and protein-tyrosine phosphatase dephosphorylates PGP to form phosphatidylglycerol (PG). Last, cardiolipin synthase catalyzes the synthesis of cardiolipin by transferring a phosphatidyl group from a second CDP-diacylglycerol to PG. It requires a divalent metal cation cofactor. Newly synthesized cardiolipins undergo remodeling, a process carried out by the enzyme tafazzin. A mutated tafazzin gene disrupts this post-synthetic remodeling and causes Barth syndrome (BTHS), an X-linked human disease (PMID: 16973164). BTHS patients seem to lack acyl specificity and consequently, many potential cardiolipin species can exist (PMID: 16226238).

Reactions:
1. NADH + Dihydroxyacetone phosphate + Hydrogen Ion => NAD + Glycerol 3-phosphate; catalyst: Glycerol-3-phosphate dehydrogenase [NAD(+)], cytoplasmic (GPD1)
2. Isotridecanoyl-CoA + Glycerol 3-phosphate => Coenzyme A + LPA(i-13:0/0:0); catalyst: Glycerol-3-phosphate acyltransferase 1, mitochondrial (GPAM)
3. LPA(i-13:0/0:0) + Isododecanoyl-CoA => Coenzyme A + PA(i-13:0/i-12:0); catalyst: 1-acyl-sn-glycerol-3-phosphate acyltransferase epsilon (AGPAT5)
4. Cytidine triphosphate + PA(i-13:0/i-12:0) => CDP-DG(i-13:0/i-12:0) + Pyrophosphate; catalyst: Phosphatidate cytidylyltransferase 2 (CDS2); EC 2.7.7.41
5. CDP-DG(i-13:0/i-12:0) + Glycerol 3-phosphate => Cytidine monophosphate + PGP(i-13:0/i-12:0); catalyst: CDP-diacylglycerol--glycerol-3-phosphate 3-phosphatidyltransferase, mitochondrial (PGS1); EC 2.7.8.5
6. Water + PGP(i-13:0/i-12:0) => PG(i-13:0/i-12:0) + Phosphate; catalyst: Phosphatidylglycerophosphatase and protein-tyrosine phosphatase 1 (PTPMT1)
7. CDP-DG(i-12:0/a-25:0) + PG(i-13:0/i-12:0) => Cytidine monophosphate + CL(i-13:0/i-12:0/i-12:0/a-25:0); catalyst: Cardiolipin synthase (CRLS1)

Linked pathways:
Glycolysis via Dihydroxyacetone phosphate

Proteins:
Phosphatidate cytidylyltransferase 2 (CDS2, O95674); Cardiolipin synthase (CRLS1, Q9UJA2); CDP-diacylglycerol--glycerol-3-phosphate 3-phosphatidyltransferase, mitochondrial (PGS1, Q32NB8); Glycerol-3-phosphate acyltransferase 1, mitochondrial (GPAM, Q9HCL2); Glycerol-3-phosphate dehydrogenase [NAD(+)], cytoplasmic (GPD1, P21695); Phosphatidylglycerophosphatase and protein-tyrosine phosphatase 1 (PTPMT1, Q8WUK0); 1-acyl-sn-glycerol-3-phosphate acyltransferase epsilon (AGPAT5, Q9NUQ2)

Metabolites:
CDP-DG(i-12:0/a-25:0); CDP-DG(i-13:0/i-12:0); CL(i-13:0/i-12:0/i-12:0/a-25:0); Coenzyme A; Cytidine monophosphate; Cytidine triphosphate; Dihydroxyacetone phosphate; Glycerol 3-phosphate; Hydrogen Ion; Isododecanoyl-CoA; Isotridecanoyl-CoA; LPA(i-13:0/0:0); NAD; NADH; PA(i-13:0/i-12:0); PG(i-13:0/i-12:0); PGP(i-13:0/i-12:0); Phosphate; Pyrophosphate; Water

References:
PMID 16678169, PMID 21173190, PMID 22409430, PMID 18238778, PMID 16460752, PMID 24549054, PMID 7772607, PMID 14702039, PMID 17974005